One subsystem of GCF_001421905 (apachecolab/GEM-Generation-Pipeline), a genome-scale metabolic model of an organism or community that the file does not name: 16 reactions and 21 genes.
The model file names no subsystems; reactions are grouped by the subsystem or pathway that their identifiers have in BiGG, VMH, KEGG or MetaCyc, so a group may be only a fragment of its pathway.

1. Oxoglutarate dehydrogenase (dihydrolipoamide S-succinyltransferase), EC 2.3.1.61
   Coenzyme A + S Succinyldihydrolipoamide → Dihydrolipoamide + Succinyl-CoA  (cytosol)
   Genes: WP_056143376.1
   MetaNetX MNXR95656

2. Succinyl-CoA synthetase (ADP-forming), EC 6.2.1.5
   ATP + Coenzyme A + Succinate ⇌ ADP + Phosphate + Succinyl-CoA  (cytosol)
   Genes: WP_019923788.1 or (WP_019923788.1 and WP_056138016.1)
   Rhea 17661, 17662; KEGG R00405; MetaNetX MNXR104635

3. Fumarate reductase, EC 1.3.99.1
   2-Demethylmenaquinol 8 + Fumarate → 2-Demethylmenaquinone 8 + Succinate  (cytosol)
   Genes: WP_019920493.1 and WP_056143310.1 and WP_056143313.1
   MetaNetX MNXR99639

4. Fumarase, EC 4.2.1.2
   Fumarate + H2O ⇌ L-Malate  (cytosol)
   Genes: WP_056137287.1 or WP_056137463.1
   Rhea 12460, 12461; KEGG R01082; MetaNetX MNXR99705

5. Malate dehydrogenase, EC 1.1.1.299, 1.1.1.37
   L-Malate + Nicotinamide adenine dinucleotide ⇌ H+ + Nicotinamide adenine dinucleotide - reduced + Oxaloacetate  (cytosol)
   Genes: WP_056143304.1
   Rhea 21432, 21433; KEGG R00342; MetaNetX MNXR101439

6. Citrate synthase, EC 2.3.3.1, 2.3.3.16, 2.3.3.3
   Acetyl-CoA + H2O + Oxaloacetate → Citrate + Coenzyme A + H+  (cytosol)
   Genes: WP_056143319.1
   Rhea 16845, 16846; KEGG R00351; MetaNetX MNXR96920

7. Aconitate hydratase, EC 4.2.1.3
   Citrate ⇌ Isocitrate  (cytosol)
   Genes: WP_056139148.1 or WP_056143291.1 or WP_056146499.1
   Rhea 10336, 10337; KEGG R01324; MetaNetX MNXR95384

8. Aconitase (half-reaction B, Isocitrate hydro-lyase), EC 4.2.1.3
   Cis-Aconitate + H2O ⇌ Isocitrate  (cytosol)
   Genes: WP_056143291.1 or WP_056146499.1
   Rhea 22144, 22145; KEGG R01900; MetaNetX MNXR95387

9. Isocitrate dehydrogenase (NADP), EC 1.1.1.42
   Isocitrate + Nicotinamide adenine dinucleotide phosphate ⇌ 2-Oxoglutarate + CO2 + Nicotinamide adenine dinucleotide phosphate - reduced  (cytosol)
   Genes: WP_056139131.1 or WP_056144197.1
   Rhea 19629, 19630; KEGG R00267; MetaNetX MNXR100781

10. 2-Oxogluterate dehydrogenase, EC 1.2.1.52, 1.2.4.2, 1.8.1.4, 2.3.1.61
   2-Oxoglutarate + Coenzyme A + Nicotinamide adenine dinucleotide → CO2 + Nicotinamide adenine dinucleotide - reduced + Succinyl-CoA  (cytosol)
   Genes: (WP_056140985.1 and WP_056143373.1 and WP_056143376.1) or (WP_056143373.1 and WP_056143376.1 and WP_056143382.1)
   Rhea 27786, 27787; KEGG R08549; MetaNetX MNXR95655

11. Aconitase (half-reaction A, Citrate hydro-lyase), EC 4.2.1.3
   Citrate ⇌ Cis-Aconitate + H2O  (cytosol)
   Genes: WP_056143291.1 or WP_056146499.1
   Rhea 10228, 10229; KEGG R01325; MetaNetX MNXR95386

12. Citrate lyase, EC 4.1.3.6
   Citrate → Acetate + Oxaloacetate  (cytosol)
   Genes: WP_056143299.1 or WP_056148506.1
   Rhea 10760, 10761; KEGG R00362; MetaNetX MNXR96731

13. Malate dehydrogenase (ubiquinone 8 as acceptor)
   L-Malate + Ubiquinone-8 → Oxaloacetate + Ubiquinol-8  (cytosol)
   Genes: WP_051120355.1
   Rhea 29083, 29084; MetaNetX MNXR101440

14. Malate dehydrogenase (menaquinone 8 as acceptor)
   L-Malate + Menaquinone 8 → Menaquinol 8 + Oxaloacetate  (cytosol)
   Genes: WP_051120355.1
   Rhea 29087, 29088; MetaNetX MNXR101441

15. Fumarate reductase
   Fumarate + Menaquinol 8 → Menaquinone 8 + Succinate  (cytosol)
   Genes: WP_019920493.1 and WP_056143310.1 and WP_056143313.1
   Rhea 29215, 29216; MetaNetX MNXR99637

16. Succinate dehydrogenase, EC 1.3.5.1
   Flavin adenine dinucleotide reduced + Fumarate → Flavin adenine dinucleotide oxidized + Succinate  (cytosol)
   Genes: WP_019920493.1 and WP_056143310.1 and WP_056143313.1
   Rhea 30343, 30344; KEGG R00408; MetaNetX MNXR99636

Subsystem: Citric Acid Cycle